Organism: Saccharomyces cerevisiae S288C
Source: YMDB

Reactions of these enzymes among the pathway's metabolites
1. PA(10:0/14:0) + Hydrogen Ion + Cytidine triphosphate => Pyrophosphate + CDP-DG(10:0/14:0); enzyme: Phosphatidate cytidylyltransferase (CDS1), Phosphatidate cytidylyltransferase, mitochondrial (TAM41)
2. CDP-DG(10:0/14:0) + Glycerol 3-phosphate => PGP(16:0/16:0) + Hydrogen Ion + Cytidine monophosphate; enzyme: CDP-diacylglycerol--glycerol-3-phosphate 3-phosphatidyltransferase (PGS1)
3. PGP(16:0/16:0) + water => phosphate + PG(16:0/16:0); enzyme: Phosphatidylglycerophosphatase GEP4, mitochondrial (GEP4)
4. PG(16:0/16:0) + CDP-DG(16:1(11Z)/28:1(9Z)) => Cytidine monophosphate + Hydrogen Ion + CL(10:0/14:0/16:1(11Z)/28:1(9Z)); enzyme: Cardiolipin synthase (CRD1)
5. CL(10:0/14:0/16:1(11Z)/28:1(9Z)) => 1-MLCL(0:0/16:0/16:0/16:0); enzyme: Cld1p (N1P9W4)
6. 2-MLCL(16:0/16:0/16:0/0:0) => CL(10:0/14:0/16:1(11Z)/28:1(9Z)); enzyme: Taz1p (N1NWI7)

Proteins
Probable 1-acyl-sn-glycerol-3-phosphate acyltransferase (SLC1, YDL052C, P33333); Glycerol-3-phosphate O-acyltransferase 1 (GPT1, YBL011W, P32784); Glycerol-3-phosphate O-acyltransferase 2 (GPT2, YKR067W, P36148); Lysophospholipid acyltransferase (ALE1, YOR175C, Q08548); CDP-diacylglycerol--glycerol-3-phosphate 3-phosphatidyltransferase (PGS1, YCL004W, P25578); Phosphatidate cytidylyltransferase (CDS1, YBR029C, P38221); Cardiolipin synthase (CRD1, YDL142C, Q07560); Lipase 5 (TGL5, YOR081C, Q12043); Lipase 4 (TGL4, YKR089C, P36165); Phosphatidylglycerophosphatase GEP4, mitochondrial (GEP4, YHR100C, P38812); Taz1p (N1NWI7); Cld1p (N1P9W4); Mitochondrial distribution and morphology protein 35 (MDM35, YKL053C-A, O60200); Mitochondrial distribution and morphology protein 10 (MDM10, YAL010C, P18409); Maintenance of mitochondrial morphology protein 1 (MMM1, YLL006W, P41800); Mitochondrial distribution and morphology protein 34 (MDM34, YGL219C, P53083); Phosphatidate cytidylyltransferase, mitochondrial (TAM41, YGR046W, P53230); Protein UPS1, mitochondrial (UPS1, YLR193C, Q05776); Lysophosphatidic acid:oleoyl-CoA acyltransferase 1 (LOA1, YPR139C, Q06508); Mitochondrial distribution and morphology protein 12 (MDM12, YOL009C, Q92328)

Metabolites
Coenzyme A; Glycerol 3-phosphate; Pyrophosphate; LPA(16:0/0:0); Cytidine triphosphate; Palmityl-CoA; Dihydroxyacetone phosphate; Cytidine monophosphate; NADPH; NADP; hexadec-2-enoyl-CoA; palmitoyl-CoA; hydron; water; phosphate; PA(16:0/16:1(9Z)); CL(10:0/14:0/16:1(11Z)/28:1(9Z)); 1-MLCL(0:0/16:0/16:0/16:0); 2-MLCL(16:0/16:0/16:0/0:0); CDP-DG(10:0/14:0); CDP-DG(16:1(11Z)/28:1(9Z)); PA(10:0/14:0); PGP(16:0/16:0); PG(16:0/16:0); Glycerone phosphate

Pathway: Cardiolipin Biosynthesis CL(10:0/14:0/16:1(11Z)/28:1(9Z)) (PW004113)